One subsystem of Path2Models BMID000000141437, a genome-scale metabolic model of Arcobacter butzleri ED-1: 6 reactions and 9 genes.
The model assigns no subsystems; reactions are grouped by the KEGG pathway of their KEGG reaction, so a group may be only a fragment of its pathway. Arrows are two-way because the pipeline did not curate directions.

1. 1D-myo-Inositol 3-phosphate phosphohydrolase, EC 3.1.3.25
   H2O + 1D-myo-inositol 3-phosphate(2-) <=> myo-inositol + phosphate  (intracellular)
   Genes: ABED_0418 or ABED_1658

2. dTDP-6-deoxy-L-talose:NADP+ 4-oxidoreductase, EC 1.1.1.133, 1.1.1.134
   H(+) + dTDP-4-dehydro-6-deoxy-L-mannose(2-) + NADPH <=> NADP(+) + dTDP-6-deoxy-beta-L-mannose  (intracellular)
   Genes: ABED_0641 or ABED_1649

3. dTDP-4-dehydro-6-deoxy-D-glucose 3,5-epimerase, EC 5.1.3.13
   dTDP-4-dehydro-6-deoxy-L-mannose(2-) <=> dTDP-4-dehydro-6-deoxy-alpha-D-glucose  (intracellular)
   Genes: ABED_0645 or ABED_1650

4. dTDPglucose 4,6-hydro-lyase, EC 4.2.1.46
   H2O + dTDP-4-dehydro-6-deoxy-alpha-D-glucose <=> dTDP-alpha-D-glucose  (intracellular)
   Genes: ABED_1648

5. dTTP:alpha-D-glucose-1-phosphate thymidylyltransferase, EC 2.7.7.24, 2.7.7.33
   H(+) + diphosphate(3-) + dTDP-alpha-D-glucose <=> H(+) + dTTP(3-) + alpha-D-glucose 1-phosphate(2-)  (intracellular)
   Genes: ABED_1651

6. alpha-D-Glucose 1-phosphate 1,6-phosphomutase, EC 5.4.2.2, 5.4.2.5
   beta-D-glucose 6-phosphate(2-) <=> alpha-D-glucose 1-phosphate(2-)  (intracellular)
   Genes: ABED_0768

Subsystem: Streptomycin biosynthesis